Methylococcus capsulatus str. Bath SEED model (ModelSEED/ProjectNotebooks): Reactions with no subsystem (part 1 of 3)
Organism: Methylococcus capsulatus str. Bath
508 reactions and 346 genes.

1. Lysophospholipase L2 (2-acylglycerophosphoethanolamine, n-C18:0) (rxn10372), EC 3.1.1.5
   H2O + 2-Acyl-sn-glycero-3-phosphoethanolamine (n-C18:0) <=> H+ + Glycerophosphoethanolamine + ocdca_C18H35O2  (cytosol)
   Genes: peg.78

2. Lysophospholipase L2 (2-acylglycerophosphoethanolamine, n-C16:1) (rxn08842), EC 3.1.1.5
   H2O + 2-Acyl-sn-glycero-3-phosphoethanolamine hexadec-9-enoyl <=> H+ + Glycerophosphoethanolamine + hexadecenoate  (cytosol)
   Genes: peg.78

3. Lysophospholipase L1 (2-acylglycerophosphoethanolamine, n-C16:0) (periplasm) (rxn08806), EC 3.1.1.5
   H2O + 1-Acyl-sn-glycero-3-phosphoethanolamine hexadecanoyl <=> H+ + Palmitate + Glycerophosphoethanolamine  (cytosol)
   Genes: peg.78

4. Lysophospholipase L2 (2-acylglycerophosphoethanolamine, n-C16:0) (rxn08841), EC 3.1.1.5
   H2O + 2-Acyl-sn-glycero-3-phosphoethanolamine (n-C16:0) <=> H+ + Palmitate + Glycerophosphoethanolamine  (cytosol)
   Genes: peg.78

5. Lysophospholipase L1 (2-acylglycerophosphotidate, n-C16:0) (periplasm) (rxn08799), EC 3.1.1.5
   H2O + 1-hexadecanoyl-sn-glycerol 3-phosphate <=> H+ + Glycerol-3-phosphate + Palmitate  (cytosol)
   Genes: peg.78

6. glycerol-3-phosphate acyltransferase (C14:1) (rxn08548), EC 2.3.1.15
   Glycerol-3-phosphate + Tetradecenoyl-ACP => ACP + 1-tetradec-7-enoyl-sn-glycerol 3-phosphate  (cytosol)
   Genes: peg.1955 and peg.2031

7. 2-methylpropionyl-CoA:[acyl-carrier-protein] transferase (rxn05408), EC 2.3.1.0
   Isobutyryl-CoA + ACP <=> CoA + isobutyryl-ACP  (cytosol)
   Genes: peg.1953

8. 2-methylpropionyl-ACP:malonyl-[acyl-carrier-protein] C-acyltransferase (decarboxylating) (rxn05409), EC 2.3.1.0
   H+ + Malonyl-acyl-carrierprotein- + isobutyryl-ACP => CO2 + ACP + 4-methyl-3-oxo-pentanoyl-ACP  (cytosol)
   Genes: peg.1950 and peg.1954

9. 2-methylbutanoyl-CoA:[acyl-carrier-protein] transferase (rxn05358), EC 2.3.1.0
   2-Methylbutyryl-CoA + ACP <=> CoA + 2-methylbutyryl-ACP  (cytosol)
   Genes: peg.1953

10. 4-methyl-3-oxo-hexanoyl-ACP:malonyl-[acyl-carrier-protein] C-acyltransferase (decarboxylating) (rxn05359), EC 2.3.1.0
   H+ + Malonyl-acyl-carrierprotein- + 2-methylbutyryl-ACP => CO2 + ACP + 4-methyl-3-oxo-hexanoyl-ACP  (cytosol)
   Genes: peg.1950 and peg.1954

11. 3-methylbutanoyl-CoA:[acyl-carrier-protein] transferase (rxn05383), EC 2.3.1.0
   Isovaleryl-CoA + ACP <=> CoA + isovaleryl-ACP  (cytosol)
   Genes: peg.1953

12. 3-methylbutanoyl-ACP:malonyl-[acyl-carrier-protein] C-acyltransferase (decarboxylating) (rxn05384), EC 2.3.1.0
   H+ + Malonyl-acyl-carrierprotein- + isovaleryl-ACP => CO2 + ACP + 5-methyl-3-oxo-hexanoyl-ACP  (cytosol)
   Genes: peg.1950 and peg.1954

13. 14-methyl-pentadecanoyl-ACP:[acyl-carrier-protein] transferase (rxn05456), EC 2.3.1.0
   CoA + 14-methyl-pentadecanoyl-ACP <=> fa6coa + ACP  (cytosol)
   Genes: peg.1953

14. isohexadecanoyl-1-acylglycerol-3-phosphate O-acyltransferase (rxn10219), EC 2.3.1.51
   fa6coa + 1-isohexadecanoyl-sn-glycerol 3-phosphate => CoA + 1,2-diisohexadecanoyl-sn-glycerol 3-phosphate  (cytosol)
   Genes: peg.18

15. isohexadecanoyl-phosphatidate cytidylyltransferase (rxn10225), EC 2.7.7.41
   CTP + 1,2-diisohexadecanoyl-sn-glycerol 3-phosphate <=> PPi + CDP-1,2-diisohexadecanoylglycerol  (cytosol)
   Genes: peg.1122

16. isohexadecanoyl-CDPdiacylglycerol:sn-glycerol-3-phosphate 3-phosphatidyltransferase (rxn10264), EC 2.7.8.5
   Glycerol-3-phosphate + CDP-1,2-diisohexadecanoylglycerol <=> CMP + Diisohexadecanoylphosphatidylglycerophosphate  (cytosol)
   Genes: peg.1303

17. isohexadecanoyl-Phosphatidylglycerophosphate phosphohydrolase (rxn10270), EC 3.1.3.27
   H2O + Diisohexadecanoylphosphatidylglycerophosphate => Phosphate + H+ + Diisohexadecanoylphosphatidylglycerol  (cytosol)
   Genes: peg.1273

18. isohexadecanoyl-CDPdiacylglycerol-serine O-phosphatidyltransferase (rxn10231), EC 2.7.8.8
   L-Serine + CDP-1,2-diisohexadecanoylglycerol => CMP + H+ + Diisohexadecanoylphosphatidylserine  (cytosol)
   Genes: peg.2216

19. isohexadecanoyl-phosphatidylserine decarboxylase (rxn10237), EC 4.1.1.65
   2 H+ + Diisohexadecanoylphosphatidylserine <=> CO2 + Diisohexadecanoylphosphatidylethanolamine  (cytosol)
   Genes: peg.776

20. isohexadecanoyl-Diacylglycerol kinase (rxn10258), EC 2.7.1.107
   ATP + 1,2-Diisohexadecanoyl-sn-glycerol <=> ADP + 1,2-diisohexadecanoyl-sn-glycerol 3-phosphate  (cytosol)
   Genes: peg.169

21. isohexadecanoyl-glycerol-3-phosphate O-acyltransferase (rxn10210), EC 2.3.1.15
   Glycerol-3-phosphate + fa6coa => CoA + 1-isohexadecanoyl-sn-glycerol 3-phosphate  (cytosol)
   Genes: peg.1955 and peg.2031

22. 12-methyl-tridecanoyl-ACP:[acyl-carrier-protein] transferase (rxn05455), EC 2.3.1.0
   CoA + 12-methyl-tridecanoyl-ACP <=> fa1coa + ACP  (cytosol)
   Genes: peg.1953

23. isotetradecanoyl-glycerol-3-phosphate O-acyltransferase (rxn10207), EC 2.3.1.15
   Glycerol-3-phosphate + fa1coa => CoA + 1-isotetradecanoyl-sn-glycerol 3-phosphate  (cytosol)
   Genes: peg.1955 and peg.2031

24. isotetradecanoyl-1-acylglycerol-3-phosphate O-acyltransferase (rxn10216), EC 2.3.1.51
   fa1coa + 1-isotetradecanoyl-sn-glycerol 3-phosphate => CoA + 1,2-diisotetradecanoyl-sn-glycerol 3-phosphate  (cytosol)
   Genes: peg.18

25. isotetradecanoyl-Diacylglycerol kinase (rxn10255), EC 2.7.1.107
   ATP + 1,2-Diisotetradecanoyl-sn-glycerol <=> ADP + 1,2-diisotetradecanoyl-sn-glycerol 3-phosphate  (cytosol)
   Genes: peg.169

26. isotetradecanoyl-phosphatidate cytidylyltransferase (rxn10222), EC 2.7.7.41
   CTP + 1,2-diisotetradecanoyl-sn-glycerol 3-phosphate <=> PPi + CDP-1,2-diisotetradecanoylglycerol  (cytosol)
   Genes: peg.1122

27. isotetradecanoyl-CDPdiacylglycerol-serine O-phosphatidyltransferase (rxn10228), EC 2.7.8.8
   L-Serine + CDP-1,2-diisotetradecanoylglycerol => CMP + H+ + Diisotetradecanoylphosphatidylserine  (cytosol)
   Genes: peg.2216

28. isotetradecanoyl-phosphatidylserine decarboxylase (rxn10234), EC 4.1.1.65
   2 H+ + Diisotetradecanoylphosphatidylserine <=> CO2 + Diisotetradecanoylphosphatidylethanolamine  (cytosol)
   Genes: peg.776

29. isotetradecanoyl-CDPdiacylglycerol:sn-glycerol-3-phosphate 3-phosphatidyltransferase (rxn10261), EC 2.7.8.5
   Glycerol-3-phosphate + CDP-1,2-diisotetradecanoylglycerol <=> CMP + Diisotetradecanoylphosphatidylglycerophosphate  (cytosol)
   Genes: peg.1303

30. isotetradecanoyl-Phosphatidylglycerophosphate phosphohydrolase (rxn10267), EC 3.1.3.27
   H2O + Diisotetradecanoylphosphatidylglycerophosphate => Phosphate + H+ + Diisotetradecanoylphosphatidylglycerol  (cytosol)
   Genes: peg.1273

31. tetradecanoyl-ACP:[acyl-carrier-protein] transferase (rxn05457), EC 2.3.1.1
   CoA + Myristoyl-ACP <=> Myristoyl-CoA + ACP  (cytosol)
   Genes: peg.1953

32. myristoyl-glycerol-3-phosphate O-acyltransferase (rxn10203), EC 2.3.1.15
   Glycerol-3-phosphate + Myristoyl-CoA => CoA + 1-tetradecanoyl-sn-glycerol 3-phosphate  (cytosol)
   Genes: peg.1955 and peg.2031

33. Lysophospholipase L1 (2-acylglycerophosphotidate, n-C14:0) (periplasm) (rxn08797), EC 3.1.1.5
   H2O + 1-tetradecanoyl-sn-glycerol 3-phosphate <=> H+ + Glycerol-3-phosphate + Myristic acid  (cytosol)
   Genes: peg.78

34. glycerol-3-phosphate acyltransferase (C12:0) (rxn08546), EC 2.3.1.15
   Glycerol-3-phosphate + Dodecanoyl-ACP => ACP + 1-dodecanoyl-sn-glycerol 3-phosphate  (cytosol)
   Genes: peg.1955 and peg.2031

35. hexadecanoyl-ACP:[acyl-carrier-protein] transferase (rxn05458), EC 2.3.1.2
   CoA + hexadecanoyl-acp <=> Palmitoyl-CoA + ACP  (cytosol)
   Genes: peg.1953

36. palmitoyl-glycerol-3-phosphate O-acyltransferase (rxn10202), EC 2.3.1.15
   Glycerol-3-phosphate + Palmitoyl-CoA => CoA + 1-hexadecanoyl-sn-glycerol 3-phosphate  (cytosol)
   Genes: peg.1955 and peg.2031

37. palmitoyl-1-acylglycerol-3-phosphate O-acyltransferase (rxn10211), EC 2.3.1.51
   Palmitoyl-CoA + 1-hexadecanoyl-sn-glycerol 3-phosphate => CoA + 1,2-dihexadecanoyl-sn-glycerol 3-phosphate  (cytosol)
   Genes: peg.18

38. diacylglycerol kinase (n-C16:0) (rxn08297), EC 2.7.1.107
   ATP + 1,2-Diacyl-sn-glycerol dihexadecanoyl <=> ADP + 1,2-dihexadecanoyl-sn-glycerol 3-phosphate  (cytosol)
   Genes: peg.169

39. CDP-diacylglycerol synthetase (n-C16:0) (rxn08309), EC 2.7.7.41
   CTP + 1,2-dihexadecanoyl-sn-glycerol 3-phosphate <=> PPi + CDP-1,2-dihexadecanoylglycerol  (cytosol)
   Genes: peg.1122

40. Phosphatidylserine syntase (n-C16:0) (rxn09208), EC 2.7.8.8
   L-Serine + CDP-1,2-dihexadecanoylglycerol => CMP + H+ + phosphatidylserine dihexadecanoyl  (cytosol)
   Genes: peg.2216

41. Phosphatidylserine decarboxylase (n-C16:0) (rxn09200), EC 4.1.1.65
   2 H+ + phosphatidylserine dihexadecanoyl <=> CO2 + phosphatidylethanolamine dihexadecanoyl  (cytosol)
   Genes: peg.776

42. Phosphatidylglycerol synthase (n-C16:0) (rxn09111), EC 2.7.8.5
   Glycerol-3-phosphate + CDP-1,2-dihexadecanoylglycerol <=> CMP + Phosphatidylglycerophosphate dihexadecanoyl  (cytosol)
   Genes: peg.1303

43. phosphatidylglycerol phosphate phosphatase (n-C16:0) (rxn09104), EC 3.1.3.27
   H2O + Phosphatidylglycerophosphate dihexadecanoyl => Phosphate + H+ + Phosphatidylglycerol dihexadecanoyl  (cytosol)
   Genes: peg.1273

44. 1-hexadecanoyl-sn-glycerol 3-phosphate O-acyltransferase (n-C16:0) (rxn08086), EC 2.3.1.51
   Palmitoyl-ACP + 1-hexadecanoyl-sn-glycerol 3-phosphate => ACP + 1,2-dihexadecanoyl-sn-glycerol 3-phosphate  (cytosol)
   Genes: peg.18

45. 13-methyl-tetra-decanoyl-ACP:[acyl-carrier-protein] transferase (rxn05453), EC 2.3.1.0
   CoA + 13-methyl-tetra-decanoyl-ACP <=> fa3coa + ACP  (cytosol)
   Genes: peg.1953

46. isopentadecanoyl-1-acylglycerol-3-phosphate O-acyltransferase (rxn10217), EC 2.3.1.51
   fa3coa + 1-isopentadecanoyl-sn-glycerol 3-phosphate => CoA + 1,2-diisopentadecanoyl-sn-glycerol 3-phosphate  (cytosol)
   Genes: peg.18

47. isopentadecanoyl-Diacylglycerol kinase (rxn10256), EC 2.7.1.107
   ATP + 1,2-Diisopentadecanoyl-sn-glycerol <=> ADP + 1,2-diisopentadecanoyl-sn-glycerol 3-phosphate  (cytosol)
   Genes: peg.169

48. isopentadecanoyl-phosphatidate cytidylyltransferase (rxn10223), EC 2.7.7.41
   CTP + 1,2-diisopentadecanoyl-sn-glycerol 3-phosphate <=> PPi + CDP-1,2-diisopentadecanoylglycerol  (cytosol)
   Genes: peg.1122

49. isopentadecanoyl-CDPdiacylglycerol:sn-glycerol-3-phosphate 3-phosphatidyltransferase (rxn10262), EC 2.7.8.5
   Glycerol-3-phosphate + CDP-1,2-diisopentadecanoylglycerol <=> CMP + Diisopentadecanoylphosphatidylglycerophosphate  (cytosol)
   Genes: peg.1303

50. isopentadecanoyl-Phosphatidylglycerophosphate phosphohydrolase (rxn10268), EC 3.1.3.27
   H2O + Diisopentadecanoylphosphatidylglycerophosphate => Phosphate + H+ + Diisopentadecanoylphosphatidylglycerol  (cytosol)
   Genes: peg.1273

51. isopentadecanoyl-CDPdiacylglycerol-serine O-phosphatidyltransferase (rxn10229), EC 2.7.8.8
   L-Serine + CDP-1,2-diisopentadecanoylglycerol => CMP + H+ + Diisopentadecanoylphosphatidylserine  (cytosol)
   Genes: peg.2216

52. isopentadecanoyl-phosphatidylserine decarboxylase (rxn10235), EC 4.1.1.65
   2 H+ + Diisopentadecanoylphosphatidylserine <=> CO2 + Diisopentadecanoylphosphatidylethanolamine  (cytosol)
   Genes: peg.776

53. isopentadecanoyl-glycerol-3-phosphate O-acyltransferase (rxn10208), EC 2.3.1.15
   Glycerol-3-phosphate + fa3coa => CoA + 1-isopentadecanoyl-sn-glycerol 3-phosphate  (cytosol)
   Genes: peg.1955 and peg.2031

54. 14-methyl-hexa-decanoyl-ACP:[acyl-carrier-protein] transferase (rxn05452), EC 2.3.1.0
   CoA + 14-methyl-hexa-decanoyl-ACP <=> fa12coa + ACP  (cytosol)
   Genes: peg.1953

55. anteisoheptadecanoyl-1-acylglycerol-3-phosphate O-acyltransferase (rxn10215), EC 2.3.1.51
   fa12coa + 1-anteisoheptadecanoyl-sn-glycerol 3-phosphate => CoA + 1,2-dianteisoheptadecanoyl-sn-glycerol 3-phosphate  (cytosol)
   Genes: peg.18

56. anteisoheptadecanoyl-Diacylglycerol kinase (rxn10254), EC 2.7.1.107
   ATP + 1,2-Dianteisoheptadecanoyl-sn-glycerol <=> ADP + 1,2-dianteisoheptadecanoyl-sn-glycerol 3-phosphate  (cytosol)
   Genes: peg.169

57. anteisoheptadecanoyl-phosphatidate cytidylyltransferase (rxn10221), EC 2.7.7.41
   CTP + 1,2-dianteisoheptadecanoyl-sn-glycerol 3-phosphate <=> PPi + CDP-1,2-dianteisoheptadecanoylglycerol  (cytosol)
   Genes: peg.1122

58. anteisoheptadecanoyl-CDPdiacylglycerol-serine O-phosphatidyltransferase (rxn10227), EC 2.7.8.8
   L-Serine + CDP-1,2-dianteisoheptadecanoylglycerol => CMP + H+ + Dianteisoheptadecanoylphosphatidylserine  (cytosol)
   Genes: peg.2216

59. anteisoheptadecanoyl-phosphatidylserine decarboxylase (rxn10233), EC 4.1.1.65
   2 H+ + Dianteisoheptadecanoylphosphatidylserine <=> CO2 + Dianteisoheptadecanoylphosphatidylethanolamine  (cytosol)
   Genes: peg.776

60. Biomass (bio00051)
   40 H2O + 40 ATP + 3.43312e-06 NAD + 3.06711e-06 NADP + 2.97477e-06 CoA + 1.29132e-05 PPi + 2.90259e-06 FAD + 9.23873e-06 Pyridoxal phosphate + 5.69606e-06 S-Adenosyl-L-methionine + 6.56858e-06 AMP + 3.70151e-06 Heme + 4.13223e-05 Mn2+ + 5.15358e-06 GDP + 3.4965e-05 Zn2+ + 4.37063e-06 GTP + 7.42721e-06 GSH + 7.05816e-06 CMP + 2.36742e-05 Sulfate + 4.73485e-06 CTP + 5.37288e-06 TPP + 3.6075e-05 Cu2+ + 5.68182e-05 Ca2+ + 5.13031e-06 Tetrahydrofolate + 5.66765e-06 CDP + 6.49351e-05 Cl- + 2.52525e-05 Putrescine + 6.27825e-06 GMP + 3.85208e-05 Co2+ + 1.43935e-06 Calomide + 4.82532e-06 10-Formyltetrahydrofolate + 5.82751e-05 K+ + 6.04449e-06 Riboflavin + 9.4697e-05 Mg + 1.53563e-05 Spermidine + 4.97315e-06 5-Methyltetrahydrofolate + 2.503e-06 Siroheme + 6.76407e-05 Bactoprenyl diphosphate + 4.05844e-05 Fe2+ + 4.05844e-05 fe3 + 0.025 DNA + 0.05 mRNA + 0.5 Protein + 6.36618e-06 ACP + 1.49844e-05 core oligosaccharide lipid A + 1.67336e-05 phosphatidylethanolamine dioctadecanoyl + 1.60875e-05 Phosphatidylglycerol dioctadecanoyl + 3.13048e-06 Ubiquinone-8 + 3.15338e-05 Peptidoglycan polymer (n subunits) + 1.73853e-05 Diisoheptadecanoylphosphatidylethanolamine + 1.73853e-05 Dianteisoheptadecanoylphosphatidylethanolamine + 1.66889e-05 Diisoheptadecanoylphosphatidylglycerol + 1.66889e-05 Dianteisoheptadecanoylphosphatidylglycerol => 40 ADP + 40 Phosphate + 40 H+ + 1.43935e-06 Dimethylbenzimidazole + 1.43935e-06 Cobinamide + Biomass + 6.36618e-06 apo-ACP + 3.15338e-05 Peptidoglycan polymer (n-1 subunits)  (cytosol)
   Genes: BOF

61. CoA:apo-[acyl-carrier-protein] pantetheinephosphotransferase (rxn06023), EC 2.7.8.7
   CoA + apo-ACP <=> Adenosine 3-5-bisphosphate + ACP  (cytosol)
   Genes: GAP FILLING

62. 12-methyl-tetra-decanoyl-ACP:[acyl-carrier-protein] transferase (rxn05451), EC 2.3.1.0
   CoA + 12-methyl-tetra-decanoyl-ACP <=> fa4coa + ACP  (cytosol)
   Genes: peg.1953

63. anteisopentadecanoyl-glycerol-3-phosphate O-acyltransferase (rxn10209), EC 2.3.1.15
   Glycerol-3-phosphate + fa4coa => CoA + 1-anteisopentadecanoyl-sn-glycerol 3-phosphate  (cytosol)
   Genes: peg.1955 and peg.2031

64. anteisopentadecanoyl-1-acylglycerol-3-phosphate O-acyltransferase (rxn10218), EC 2.3.1.51
   fa4coa + 1-anteisopentadecanoyl-sn-glycerol 3-phosphate => CoA + 1,2-dianteisopentadecanoyl-sn-glycerol 3-phosphate  (cytosol)
   Genes: peg.18

65. anteisopentadecanoyl-Diacylglycerol kinase (rxn10257), EC 2.7.1.107
   ATP + 1,2-Dianteisopentadecanoyl-sn-glycerol <=> ADP + 1,2-dianteisopentadecanoyl-sn-glycerol 3-phosphate  (cytosol)
   Genes: peg.169

66. anteisopentadecanoyl-phosphatidate cytidylyltransferase (rxn10224), EC 2.7.7.41
   CTP + 1,2-dianteisopentadecanoyl-sn-glycerol 3-phosphate <=> PPi + CDP-1,2-dianteisopentadecanoylglycerol  (cytosol)
   Genes: peg.1122

67. anteisopentadecanoyl-CDPdiacylglycerol-serine O-phosphatidyltransferase (rxn10230), EC 2.7.8.8
   L-Serine + CDP-1,2-dianteisopentadecanoylglycerol => CMP + H+ + Dianteisopentadecanoylphosphatidylserine  (cytosol)
   Genes: peg.2216

68. anteisopentadecanoyl-phosphatidylserine decarboxylase (rxn10236), EC 4.1.1.65
   2 H+ + Dianteisopentadecanoylphosphatidylserine <=> CO2 + Dianteisopentadecanoylphosphatidylethanolamine  (cytosol)
   Genes: peg.776

69. anteisopentadecanoyl-CDPdiacylglycerol:sn-glycerol-3-phosphate 3-phosphatidyltransferase (rxn10263), EC 2.7.8.5
   Glycerol-3-phosphate + CDP-1,2-dianteisopentadecanoylglycerol <=> CMP + Dianteisopentadecanoylphosphatidylglycerophosphate  (cytosol)
   Genes: peg.1303

70. anteisopentadecanoyl-Phosphatidylglycerophosphate phosphohydrolase (rxn10269), EC 3.1.3.27
   H2O + Dianteisopentadecanoylphosphatidylglycerophosphate => Phosphate + H+ + Dianteisopentadecanoylphosphatidylglycerol  (cytosol)
   Genes: peg.1273

71. 15-methyl-hexa-decanoyl-ACP:[acyl-carrier-protein] transferase (rxn05454), EC 2.3.1.0
   CoA + 15-methyl-hexa-decanoyl-ACP <=> fa11coa + ACP  (cytosol)
   Genes: peg.1953

72. isoheptadecanoyl-1-acylglycerol-3-phosphate O-acyltransferase (rxn10214), EC 2.3.1.51
   fa11coa + 1-isoheptadecanoyl-sn-glycerol 3-phosphate => CoA + 1,2-diisoheptadecanoyl-sn-glycerol 3-phosphate  (cytosol)
   Genes: peg.18

73. isoheptadecanoyl-phosphatidate cytidylyltransferase (rxn10220), EC 2.7.7.41
   CTP + 1,2-diisoheptadecanoyl-sn-glycerol 3-phosphate <=> PPi + CDP-1,2-diisoheptadecanoylglycerol  (cytosol)
   Genes: peg.1122

74. isoheptadecanoyl-CDPdiacylglycerol:sn-glycerol-3-phosphate 3-phosphatidyltransferase (rxn10259), EC 2.7.8.5
   Glycerol-3-phosphate + CDP-1,2-diisoheptadecanoylglycerol <=> CMP + Diisoheptadecanoylphosphatidylglycerophosphate  (cytosol)
   Genes: peg.1303

75. isoheptadecanoyl-Phosphatidylglycerophosphate phosphohydrolase (rxn10265), EC 3.1.3.27
   H2O + Diisoheptadecanoylphosphatidylglycerophosphate => Phosphate + H+ + Diisoheptadecanoylphosphatidylglycerol  (cytosol)
   Genes: peg.1273

76. isoheptadecanoyl-CDPdiacylglycerol-serine O-phosphatidyltransferase (rxn10226), EC 2.7.8.8
   L-Serine + CDP-1,2-diisoheptadecanoylglycerol => CMP + H+ + Diisoheptadecanoylphosphatidylserine  (cytosol)
   Genes: peg.2216

77. isoheptadecanoyl-phosphatidylserine decarboxylase (rxn10232), EC 4.1.1.65
   2 H+ + Diisoheptadecanoylphosphatidylserine <=> CO2 + Diisoheptadecanoylphosphatidylethanolamine  (cytosol)
   Genes: peg.776

78. isoheptadecanoyl-Diacylglycerol kinase (rxn10253), EC 2.7.1.107
   ATP + 1,2-Diisoheptadecanoyl-sn-glycerol <=> ADP + 1,2-diisoheptadecanoyl-sn-glycerol 3-phosphate  (cytosol)
   Genes: peg.169

79. isoheptadecanoyl-glycerol-3-phosphate O-acyltransferase (rxn10205), EC 2.3.1.15
   Glycerol-3-phosphate + fa11coa => CoA + 1-isoheptadecanoyl-sn-glycerol 3-phosphate  (cytosol)
   Genes: peg.1955 and peg.2031

80. stearyl-ACP:[acyl-carrier-protein] transferase (rxn05459), EC 2.3.1.3
   CoA + Octodecanoyl-ACP <=> strcoa + ACP  (cytosol)
   Genes: peg.1953

81. stearoyl-1-acylglycerol-3-phosphate O-acyltransferase (rxn10213), EC 2.3.1.51
   strcoa + 1-octadecanoyl-sn-glycerol 3-phosphate => CoA + 1,2-dioctadecanoyl-sn-glycerol 3-phosphate  (cytosol)
   Genes: peg.18

82. CDP-diacylglycerol synthetase (n-C18:0) (rxn08311), EC 2.7.7.41
   CTP + 1,2-dioctadecanoyl-sn-glycerol 3-phosphate <=> PPi + CDP-1,2-dioctadecanoylglycerol  (cytosol)
   Genes: peg.1122

83. Phosphatidylglycerol synthase (n-C18:0) (rxn09113), EC 2.7.8.5
   Glycerol-3-phosphate + CDP-1,2-dioctadecanoylglycerol <=> CMP + Phosphatidylglycerophosphate dioctadecanoyl  (cytosol)
   Genes: peg.1303

84. phosphatidylglycerol phosphate phosphatase (n-C18:0) (rxn09106), EC 3.1.3.27
   H2O + Phosphatidylglycerophosphate dioctadecanoyl => Phosphate + H+ + Phosphatidylglycerol dioctadecanoyl  (cytosol)
   Genes: peg.1273

85. Phosphatidylserine syntase (n-C18:0) (rxn09210), EC 2.7.8.8
   L-Serine + CDP-1,2-dioctadecanoylglycerol => CMP + H+ + phosphatidylserine dioctadecanoyl  (cytosol)
   Genes: peg.2216

86. Phosphatidylserine decarboxylase (n-C18:0) (rxn09202), EC 4.1.1.65
   2 H+ + phosphatidylserine dioctadecanoyl <=> CO2 + phosphatidylethanolamine dioctadecanoyl  (cytosol)
   Genes: peg.776

87. diacylglycerol kinase (n-C18:0) (rxn08299), EC 2.7.1.107
   ATP + 1,2-Diacyl-sn-glycerol dioctadecanoyl <=> ADP + 1,2-dioctadecanoyl-sn-glycerol 3-phosphate  (cytosol)
   Genes: peg.169

88. stearoyl-glycerol-3-phosphate O-acyltransferase (rxn10204), EC 2.3.1.15
   Glycerol-3-phosphate + strcoa => CoA + 1-octadecanoyl-sn-glycerol 3-phosphate  (cytosol)
   Genes: peg.1955 and peg.2031

89. 1-octadecanoyl-sn-glycerol 3-phosphate O-acyltransferase (n-C18:0) (rxn08088), EC 2.3.1.51
   Octadecanoyl-ACP + 1-octadecanoyl-sn-glycerol 3-phosphate => ACP + 1,2-dioctadecanoyl-sn-glycerol 3-phosphate  (cytosol)
   Genes: peg.18

90. Lysophospholipase L1 (2-acylglycerophosphotidate, n-C18:0) (periplasm) (rxn10368), EC 3.1.1.5
   H2O + 1-octadecanoyl-sn-glycerol 3-phosphate <=> H+ + Glycerol-3-phosphate + ocdca_C18H35O2  (cytosol)
   Genes: peg.78

91. Phosphatidylglycerol synthase (n-C16:1) (rxn09112), EC 2.7.8.5
   Glycerol-3-phosphate + CDP-1,2-dihexadec-9-enoylglycerol <=> CMP + Phosphatidylglycerophosphate dihexadec-9-enoyl  (cytosol)
   Genes: peg.1303

92. phosphatidylglycerol phosphate phosphatase (n-C16:1) (rxn09105), EC 3.1.3.27
   H2O + Phosphatidylglycerophosphate dihexadec-9-enoyl => Phosphate + H+ + Phosphatidylglycerol dihexadec-9-enoyl  (cytosol)
   Genes: peg.1273

93. Lysophospholipase L1 (2-acylglycerophosphotidate, n-C16:1) (periplasm) (rxn08800), EC 3.1.1.5
   H2O + 1-hexadec-9-enoyl-sn-glycerol 3-phosphate <=> H+ + Glycerol-3-phosphate + hexadecenoate  (cytosol)
   Genes: peg.78

94. Lysophospholipase L2 (2-acylglycerophosphotidate, n-C18:1) (rxn08823), EC 3.1.1.5
   H2O + 2-octadec-11-enoyl-sn-glycerol 3-phosphate <=> H+ + Glycerol-3-phosphate + octadecenoate  (cytosol)
   Genes: peg.78

95. Lysophospholipase L2 (2-acylglycerophosphotidate, n-C14:1) (rxn08819), EC 3.1.1.5
   H2O + 2-tetradec-7-enoyl-sn-glycerol 3-phosphate <=> H+ + Glycerol-3-phosphate + tetradecenoate  (cytosol)
   Genes: peg.78

96. glycerol-3-phosphate acyltransferase (C18:0) (rxn08551), EC 2.3.1.15
   Glycerol-3-phosphate + Octadecanoyl-ACP => ACP + 1-octadecanoyl-sn-glycerol 3-phosphate  (cytosol)
   Genes: peg.1955 and peg.2031

97. Lysophospholipase L1 (2-acylglycerophosphotidate, n-C18:0) (periplasm) (rxn08801), EC 3.1.1.5
   H2O + 1-octadecanoyl-sn-glycerol 3-phosphate <=> H+ + Glycerol-3-phosphate + ocdca  (cytosol)
   Genes: peg.78

98. glycerol-3-phosphate acyltransferase (C14:0) (rxn08547), EC 2.3.1.15
   Glycerol-3-phosphate + Myristoyl-ACP => ACP + 1-tetradecanoyl-sn-glycerol 3-phosphate  (cytosol)
   Genes: peg.1955 and peg.2031

99. 1-tetradecanoyl-sn-glycerol 3-phosphate O-acyltransferase (n-C14:0) (rxn08084), EC 2.3.1.51
   Myristoyl-ACP + 1-tetradecanoyl-sn-glycerol 3-phosphate => ACP + 1,2-ditetradecanoyl-sn-glycerol 3-phosphate  (cytosol)
   Genes: peg.18

100. CDP-diacylglycerol synthetase (n-C14:0) (rxn08307), EC 2.7.7.41
   CTP + 1,2-ditetradecanoyl-sn-glycerol 3-phosphate <=> PPi + CDP-1,2-ditetradecanoylglycerol  (cytosol)
   Genes: peg.1122

101. Phosphatidylserine syntase (n-C14:0) (rxn09206), EC 2.7.8.8
   L-Serine + CDP-1,2-ditetradecanoylglycerol => CMP + H+ + phosphatidylserine ditetradecanoyl  (cytosol)
   Genes: peg.2216

102. Phosphatidylserine decarboxylase (n-C14:0) (rxn09198), EC 4.1.1.65
   2 H+ + phosphatidylserine ditetradecanoyl <=> CO2 + phosphatidylethanolamine ditetradecanoyl  (cytosol)
   Genes: peg.776

103. Phosphatidylglycerol synthase (n-C14:0) (rxn09109), EC 2.7.8.5
   Glycerol-3-phosphate + CDP-1,2-ditetradecanoylglycerol <=> CMP + Phosphatidylglycerophosphate ditetradecanoyl  (cytosol)
   Genes: peg.1303

104. phosphatidylglycerol phosphate phosphatase (n-C14:0) (rxn09102), EC 3.1.3.27
   H2O + Phosphatidylglycerophosphate ditetradecanoyl => Phosphate + H+ + Phosphatidylglycerol ditetradecanoyl  (cytosol)
   Genes: peg.1273

105. diacylglycerol kinase (n-C14:0) (rxn08295), EC 2.7.1.107
   ATP + 1,2-Diacyl-sn-glycerol ditetradecanoyl <=> ADP + 1,2-ditetradecanoyl-sn-glycerol 3-phosphate  (cytosol)
   Genes: peg.169

106. myristoyl-1-acylglycerol-3-phosphate O-acyltransferase (rxn10212), EC 2.3.1.51
   Myristoyl-CoA + 1-tetradecanoyl-sn-glycerol 3-phosphate => CoA + 1,2-ditetradecanoyl-sn-glycerol 3-phosphate  (cytosol)
   Genes: peg.18

107. Glycerophosphodiester phosphodiesterase (Glycerophosphoglycerol) (rxn08669), EC 3.1.4.46
   H2O + Glycerophosphoglycerol <=> Glycerol-3-phosphate + Glycerol  (cytosol)
   Genes: peg.1808

108. Lysophospholipase L2 (2-acylglycerophosphotidate, n-C14:0) (rxn08818), EC 3.1.1.5
   H2O + 2-tetradecanoyl-sn-glycerol 3-phosphate <=> H+ + Glycerol-3-phosphate + Myristic acid  (cytosol)
   Genes: peg.78

109. Phosphatidylglycerol synthase (n-C18:1) (rxn09114), EC 2.7.8.5
   Glycerol-3-phosphate + CDP-1,2-dioctadec-11-enoylglycerol <=> CMP + Phosphatidylglycerophosphate dioctadec-11-enoyl  (cytosol)
   Genes: peg.1303

110. phosphatidylglycerol phosphate phosphatase (n-C18:1) (rxn09107), EC 3.1.3.27
   H2O + Phosphatidylglycerophosphate dioctadec-11-enoyl => Phosphate + H+ + Phosphatidylglycerol dioctadec-11-enoyl  (cytosol)
   Genes: peg.1273

111. Lysophospholipase L2 (2-acylglycerophosphotidate, n-C12:0) (rxn08817), EC 3.1.1.5
   H2O + 2-dodecanoyl-sn-glycerol 3-phosphate <=> H+ + Glycerol-3-phosphate + ddca  (cytosol)
   Genes: peg.78

112. Phosphatidylglycerol synthase (n-C12:0) (rxn09108), EC 2.7.8.5
   Glycerol-3-phosphate + CDP-1,2-didodecanoylglycerol <=> CMP + Phosphatidylglycerophosphate didodecanoyl  (cytosol)
   Genes: peg.1303

113. phosphatidylglycerol phosphate phosphatase (n-C14:0) (rxn09101), EC 3.1.3.27
   H2O + Phosphatidylglycerophosphate didodecanoyl => Phosphate + H+ + Phosphatidylglycerol didodecanoyl  (cytosol)
   Genes: peg.1273

114. Lysophospholipase L1 (2-acylglycerophosphotidate, n-C14:1) (periplasm) (rxn08798), EC 3.1.1.5
   H2O + 1-tetradec-7-enoyl-sn-glycerol 3-phosphate <=> H+ + Glycerol-3-phosphate + tetradecenoate  (cytosol)
   Genes: peg.78

115. glycerol-3-phosphate acyltransferase (C16:1) (rxn08550), EC 2.3.1.15
   Glycerol-3-phosphate + Hexadecenoyl-ACP => ACP + 1-hexadec-9-enoyl-sn-glycerol 3-phosphate  (cytosol)
   Genes: peg.1955 and peg.2031

116. 1-hexadec-7-enoyl-sn-glycerol 3-phosphate O-acyltransferase (n-C16:1) (rxn08087), EC 2.3.1.51
   Hexadecenoyl-ACP + 1-hexadec-9-enoyl-sn-glycerol 3-phosphate => ACP + 1,2-dihexadec-9-enoyl-sn-glycerol 3-phosphate  (cytosol)
   Genes: peg.18

117. CDP-diacylglycerol synthetase (n-C16:1) (rxn08310), EC 2.7.7.41
   CTP + 1,2-dihexadec-9-enoyl-sn-glycerol 3-phosphate <=> PPi + CDP-1,2-dihexadec-9-enoylglycerol  (cytosol)
   Genes: peg.1122

118. Phosphatidylserine syntase (n-C16:1) (rxn09209), EC 2.7.8.8
   L-Serine + CDP-1,2-dihexadec-9-enoylglycerol => CMP + H+ + phosphatidylserine dihexadec-9-enoyl  (cytosol)
   Genes: peg.2216

119. Phosphatidylserine decarboxylase (n-C16:1) (rxn09201), EC 4.1.1.65
   2 H+ + phosphatidylserine dihexadec-9-enoyl <=> CO2 + phosphatidylethanolamine dihexadec-9enoyl  (cytosol)
   Genes: peg.776

120. diacylglycerol kinase (n-C16:1) (rxn08298), EC 2.7.1.107
   ATP + 1,2-Diacyl-sn-glycerol dihexadec-9-enoyl <=> ADP + 1,2-dihexadec-9-enoyl-sn-glycerol 3-phosphate  (cytosol)
   Genes: peg.169

121. Lysophospholipase L2 (2-acylglycerophosphotidate, n-C16:1) (rxn08821), EC 3.1.1.5
   H2O + 2-hexadec-9-enoyl-sn-glycerol 3-phosphate <=> H+ + Glycerol-3-phosphate + hexadecenoate  (cytosol)
   Genes: peg.78

122. anteisoheptadecanoyl-glycerol-3-phosphate O-acyltransferase (rxn10206), EC 2.3.1.15
   Glycerol-3-phosphate + fa12coa => CoA + 1-anteisoheptadecanoyl-sn-glycerol 3-phosphate  (cytosol)
   Genes: peg.1955 and peg.2031

123. Lysophospholipase L1 (2-acylglycerophosphotidate, n-C12:0) (periplasm) (rxn08796), EC 3.1.1.5
   H2O + 1-dodecanoyl-sn-glycerol 3-phosphate <=> H+ + Glycerol-3-phosphate + ddca  (cytosol)
   Genes: peg.78

124. anteisoheptadecanoyl-CDPdiacylglycerol:sn-glycerol-3-phosphate 3-phosphatidyltransferase (rxn10260), EC 2.7.8.5
   Glycerol-3-phosphate + CDP-1,2-dianteisoheptadecanoylglycerol <=> CMP + Dianteisoheptadecanoylphosphatidylglycerophosphate  (cytosol)
   Genes: peg.1303

125. anteisoheptadecanoyl-Phosphatidylglycerophosphate phosphohydrolase (rxn10266), EC 3.1.3.27
   H2O + Dianteisoheptadecanoylphosphatidylglycerophosphate => Phosphate + H+ + Dianteisoheptadecanoylphosphatidylglycerol  (cytosol)
   Genes: peg.1273

126. Lysophospholipase L1 (2-acylglycerophosphotidate, n-C18:1) (periplasm) (rxn08802), EC 3.1.1.5
   H2O + 1-octadec-11-enoyl-sn-glycerol 3-phosphate <=> H+ + Glycerol-3-phosphate + octadecenoate  (cytosol)
   Genes: peg.78

127. Phosphatidylglycerol synthase (n-C14:1) (rxn09110), EC 2.7.8.5
   Glycerol-3-phosphate + CDP-1,2-ditetradec-7-enoylglycerol <=> CMP + Phosphatidylglycerophosphate ditetradec-7-enoyl  (cytosol)
   Genes: peg.1303

128. phosphatidylglycerol phosphate phosphatase (n-C14:1) (rxn09103), EC 3.1.3.27
   H2O + Phosphatidylglycerophosphate ditetradec-7-enoyl => Phosphate + H+ + Phosphatidylglycerol ditetradec-7-enoyl  (cytosol)
   Genes: peg.1273

129. glycerol-3-phosphate acyltransferase (C18:1) (rxn08552), EC 2.3.1.15
   Glycerol-3-phosphate + Octadecenoyl-ACP => ACP + 1-octadec-11-enoyl-sn-glycerol 3-phosphate  (cytosol)
   Genes: peg.1955 and peg.2031

130. 1-octadec-7-enoyl-sn-glycerol 3-phosphate O-acyltransferase (n-C18:1) (rxn08089), EC 2.3.1.51
   Octadecenoyl-ACP + 1-octadec-11-enoyl-sn-glycerol 3-phosphate => ACP + 1,2-dioctadec-11-enoyl-sn-glycerol 3-phosphate  (cytosol)
   Genes: peg.18

131. CDP-diacylglycerol synthetase (n-C18:1) (rxn08312), EC 2.7.7.41
   CTP + 1,2-dioctadec-11-enoyl-sn-glycerol 3-phosphate <=> PPi + CDP-1,2-dioctadec-11-enoylglycerol  (cytosol)
   Genes: peg.1122

132. Phosphatidylserine syntase (n-C18:1) (rxn09211), EC 2.7.8.8
   L-Serine + CDP-1,2-dioctadec-11-enoylglycerol => CMP + H+ + phosphatidylserine dioctadec-11-enoyl  (cytosol)
   Genes: peg.2216

133. Phosphatidylserine decarboxylase (n-C18:1) (rxn09203), EC 4.1.1.65
   2 H+ + phosphatidylserine dioctadec-11-enoyl <=> CO2 + phosphatidylethanolamine dioctadec-11-enoyl  (cytosol)
   Genes: peg.776

134. diacylglycerol kinase (n-C18:1) (rxn08300), EC 2.7.1.107
   ATP + 1,2-Diacyl-sn-glycerol dioctadec-11-enoyl <=> ADP + 1,2-dioctadec-11-enoyl-sn-glycerol 3-phosphate  (cytosol)
   Genes: peg.169

135. Lysophospholipase L2 (2-acylglycerophosphotidate, n-C18:0) (rxn08822), EC 3.1.1.5
   H2O + 2-octadecanoyl-sn-glycerol 3-phosphate <=> H+ + Glycerol-3-phosphate + ocdca  (cytosol)
   Genes: peg.78

136. glycerol-3-phosphate acyltransferase (C16:0) (rxn08549), EC 2.3.1.15
   Glycerol-3-phosphate + Palmitoyl-ACP => ACP + 1-hexadecanoyl-sn-glycerol 3-phosphate  (cytosol)
   Genes: peg.1955 and peg.2031

137. Lysophospholipase L2 (2-acylglycerophosphotidate, n-C18:0) (rxn10371), EC 3.1.1.5
   H2O + 2-octadecanoyl-sn-glycerol 3-phosphate <=> H+ + Glycerol-3-phosphate + ocdca_C18H35O2  (cytosol)
   Genes: peg.78

138. Lysophospholipase L2 (2-acylglycerophosphotidate, n-C16:0) (rxn08820), EC 3.1.1.5
   H2O + 2-hexadecanoyl-sn-glycerol 3-phosphate <=> H+ + Glycerol-3-phosphate + Palmitate  (cytosol)
   Genes: peg.78

139. Lysophospholipase L1 (2-acylglycerophosphoglycerol, n-C16:0) (periplasm) (rxn08813), EC 3.1.1.5
   H2O + 1-Acyl-sn-glycero-3-phosphoglycerol hexadecanoyl <=> H+ + Palmitate + Glycerophosphoglycerol  (cytosol)
   Genes: peg.78

140. Lysophospholipase L2 (2-acylglycerophosphoglycerol, n-C16:0) (rxn08848), EC 3.1.1.5
   H2O + 2-Acyl-sn-glycero-3-phosphoglycerol hexadecanoyl <=> H+ + Palmitate + Glycerophosphoglycerol  (cytosol)
   Genes: peg.78

141. Lysophospholipase L2 (2-acylglycerophosphoglycerol, n-C18:1) (rxn08851), EC 3.1.1.5
   H2O + 2-Acyl-sn-glycero-3-phosphoglycerol octadec-11-enoyl <=> H+ + Glycerophosphoglycerol + octadecenoate  (cytosol)
   Genes: peg.78

142. Lysophospholipase L1 (2-acylglycerophosphoglycerol, n-C14:0) (periplasm) (rxn08811), EC 3.1.1.5
   H2O + 1-Acyl-sn-glycero-3-phosphoglycerol tetradecanoyl <=> H+ + Glycerophosphoglycerol + Myristic acid  (cytosol)
   Genes: peg.78

143. Lysophospholipase L2 (2-acylglycerophosphoglycerol, n-C18:0) (rxn10373), EC 3.1.1.5
   H2O + 2-Acyl-sn-glycero-3-phosphoglycerol octadecanoyl <=> H+ + Glycerophosphoglycerol + ocdca_C18H35O2  (cytosol)
   Genes: peg.78

144. Lysophospholipase L1 (2-acylglycerophosphoglycerol, n-C18:0) (periplasm) (rxn10370), EC 3.1.1.5
   H2O + 1-Acyl-sn-glycero-3-phosphoglycerol octadecanoyl <=> H+ + Glycerophosphoglycerol + ocdca_C18H35O2  (cytosol)
   Genes: peg.78

145. Lysophospholipase L1 (2-acylglycerophosphoglycerol, n-C12:0) (periplasm) (rxn08810), EC 3.1.1.5
   H2O + 1-Acyl-sn-glycero-3-phosphoglycerol dodecanoyl <=> H+ + ddca + Glycerophosphoglycerol  (cytosol)
   Genes: peg.78

146. Lysophospholipase L2 (2-acylglycerophosphoethanolamine, n-C12:0) (rxn08838), EC 3.1.1.5
   H2O + 2-Acyl-sn-glycero-3-phosphoethanolamine dodecanoyl <=> H+ + Glycerophosphoethanolamine + ddca  (cytosol)
   Genes: peg.78

147. Lysophospholipase L1 (2-acylglycerophosphoethanolamine, n-C16:1) (periplasm) (rxn08807), EC 3.1.1.5
   H2O + 1-Acyl-sn-glycero-3-phosphoethanolamine hexadec-9-enoyl <=> H+ + Glycerophosphoethanolamine + hexadecenoate  (cytosol)
   Genes: peg.78

148. Lysophospholipase L1 (2-acylglycerophosphoethanolamine, n-C18:1) (periplasm) (rxn08809), EC 3.1.1.5
   H2O + L-2-Lysophosphatidylethanolamine <=> H+ + Glycerophosphoethanolamine + octadecenoate  (cytosol)
   Genes: peg.78

149. Lysophospholipase L2 (2-acylglycerophosphoethanolamine, n-C18:1) (rxn08844), EC 3.1.1.5
   H2O + 2-Acyl-sn-glycero-3-phosphoethanolamine octadec-11-enoyl <=> H+ + Glycerophosphoethanolamine + octadecenoate  (cytosol)
   Genes: peg.78

150. Lysophospholipase L1 (2-acylglycerophosphoethanolamine, n-C14:0) (periplasm) (rxn08804), EC 3.1.1.5
   H2O + 1-Acyl-sn-glycero-3-phosphoethanolamine tetradecanoyl <=> H+ + Glycerophosphoethanolamine + Myristic acid  (cytosol)
   Genes: peg.78

151. Lysophospholipase L2 (2-acylglycerophosphoethanolamine, n-C14:0) (rxn08839), EC 3.1.1.5
   H2O + 2-Acyl-sn-glycero-3-phosphoethanolamine tetradecanoyl <=> H+ + Glycerophosphoethanolamine + Myristic acid  (cytosol)
   Genes: peg.78

152. Lysophospholipase L2 (2-acylglycerophosphoethanolamine, n-C18:0) (rxn08843), EC 3.1.1.5
   H2O + 2-Acyl-sn-glycero-3-phosphoethanolamine (n-C18:0) <=> H+ + Glycerophosphoethanolamine + ocdca  (cytosol)
   Genes: peg.78

153. Lysophospholipase L1 (2-acylglycerophosphoethanolamine, n-C14:1) (periplasm) (rxn08805), EC 3.1.1.5
   H2O + 1-Acyl-sn-glycero-3-phosphoethanolamine tetradec-7-enoyl <=> H+ + Glycerophosphoethanolamine + tetradecenoate  (cytosol)
   Genes: peg.78

154. Lysophospholipase L1 (2-acylglycerophosphoethanolamine, n-C12:0) (periplasm) (rxn08803), EC 3.1.1.5
   H2O + 1-Acyl-sn-glycero-3-phosphoethanolamine dodecanoyl <=> H+ + Glycerophosphoethanolamine + ddca  (cytosol)
   Genes: peg.78

155. Lysophospholipase L2 (2-acylglycerophosphoethanolamine, n-C14:1) (rxn08840), EC 3.1.1.5
   H2O + 2-Acyl-sn-glycero-3-phosphoethanolamine tetradec-7-enoyl <=> H+ + Glycerophosphoethanolamine + tetradecenoate  (cytosol)
   Genes: peg.78

156. Lysophospholipase L2 (2-acylglycerophosphoglycerol, n-C14:1) (rxn08847), EC 3.1.1.5
   H2O + 2-Acyl-sn-glycero-3-phosphoglycerol tetradec-7-enoyl <=> H+ + Glycerophosphoglycerol + tetradecenoate  (cytosol)
   Genes: peg.78

157. Lysophospholipase L1 (2-acylglycerophosphoglycerol, n-C18:0) (periplasm) (rxn08815), EC 3.1.1.5
   H2O + 1-Acyl-sn-glycero-3-phosphoglycerol octadecanoyl <=> H+ + ocdca + Glycerophosphoglycerol  (cytosol)
   Genes: peg.78

158. fatty-acid--CoA ligase (octadecanoate) (rxn09449), EC 6.2.1.3
   ATP + CoA + H+ + ocdca => PPi + AMP + strcoa  (cytosol)
   Genes: (peg.1131) or (peg.1905)

159. Lysophospholipase L2 (2-acylglycerophosphoglycerol, n-C18:0) (rxn08850), EC 3.1.1.5
   H2O + 2-Acyl-sn-glycero-3-phosphoglycerol octadecanoyl <=> H+ + ocdca + Glycerophosphoglycerol  (cytosol)
   Genes: peg.78

160. Lysophospholipase L1 (2-acylglycerophosphoglycerol, n-C16:1) (periplasm) (rxn08814), EC 3.1.1.5
   H2O + 1-Acyl-sn-glycero-3-phosphoglycerol hexadec-9-enoyl <=> H+ + Glycerophosphoglycerol + hexadecenoate  (cytosol)
   Genes: peg.78

161. Lysophospholipase L1 (2-acylglycerophosphoglycerol, n-C18:1) (periplasm) (rxn08816), EC 3.1.1.5
   H2O + 1-Acyl-sn-glycero-3-phosphoglycerol octadec-11-enoyl <=> H+ + Glycerophosphoglycerol + octadecenoate  (cytosol)
   Genes: peg.78